One subsystem of 947_or_mb1_mdr_rdr_dp_mb2_lib_bz_fix (JorgeAEP/JorgeEspejel_MasterThesis), a genome-scale metabolic model of an organism or community that the file does not name: 179 reactions and 60 genes (part 2 of 2).
The model file names no subsystems; reactions are grouped by the subsystem or pathway that their identifiers have in BiGG, VMH, KEGG or MetaCyc, so a group may be only a fragment of its pathway.

reaction | equation | compartment | EC | gene rule | PMID
Phosphatidate transport via ABC system (n-C16:0, periplasm) | ATP [cytosol] + H2O [cytosol] + 1,2-dihexadecanoyl-sn-glycerol 3-phosphate [cytosol] => ADP [cytosol] + H+ [cytosol] + 1,2-dihexadecanoyl-sn-glycerol 3-phosphate [periplasm] + Phosphate [cytosol] | several | - | BCAAOG_00619 or BCAAOG_01482 | -
Phosphatidate transport via ABC system (n-C16:1, periplasm) | ATP [cytosol] + H2O [cytosol] + 1,2-dihexadec-9-enoyl-sn-glycerol 3-phosphate [cytosol] => ADP [cytosol] + H+ [cytosol] + 1,2-dihexadec-9-enoyl-sn-glycerol 3-phosphate [periplasm] + Phosphate [cytosol] | several | - | BCAAOG_00619 or BCAAOG_01482 | -
Phosphatidate transport via ABC system (n-C18:0, periplasm) | ATP [cytosol] + H2O [cytosol] + 1,2-dioctadecanoyl-sn-glycerol 3-phosphate [cytosol] => ADP [cytosol] + H+ [cytosol] + 1,2-dioctadecanoyl-sn-glycerol 3-phosphate [periplasm] + Phosphate [cytosol] | several | - | BCAAOG_00619 or BCAAOG_01482 | -
Phosphatidate transport via ABC system (n-C18:1, periplasm) | ATP [cytosol] + H2O [cytosol] + 1,2-dioctadec-11-enoyl-sn-glycerol 3-phosphate [cytosol] => ADP [cytosol] + H+ [cytosol] + 1,2-dioctadec-11-enoyl-sn-glycerol 3-phosphate [periplasm] + Phosphate [cytosol] | several | - | BCAAOG_00619 or BCAAOG_01482 | -
Phenylacetic acid transport via sodium symport MSF | Sodium [periplasm] + Phenylacetic acid [periplasm] <=> Sodium [cytosol] + Phenylacetic acid [cytosol] | several | - | - | -
Phosphatidylethanolamine transport via ABC system (n-C12:0, periplasm) | ATP [cytosol] + H2O [cytosol] + Phosphatidylethanolamine (didodecanoyl, n-C12:0) [cytosol] => ADP [cytosol] + H+ [cytosol] + Phosphatidylethanolamine (didodecanoyl, n-C12:0) [periplasm] + Phosphate [cytosol] | several | - | BCAAOG_00619 or BCAAOG_01482 | -
Phosphatidylethanolamine transport via ABC system (n-C14:0, periplasm) | ATP [cytosol] + H2O [cytosol] + Phosphatidylethanolamine (ditetradecanoyl, n-C14:0) [cytosol] => ADP [cytosol] + H+ [cytosol] + Phosphatidylethanolamine (ditetradecanoyl, n-C14:0) [periplasm] + Phosphate [cytosol] | several | - | BCAAOG_00619 or BCAAOG_01482 | -
Phosphatidylethanolamine transport via ABC system (n-C14:1, periplasm) | ATP [cytosol] + H2O [cytosol] + Phosphatidylethanolamine (ditetradec-7-enoyl, n-C14:1) [cytosol] => ADP [cytosol] + H+ [cytosol] + Phosphatidylethanolamine (ditetradec-7-enoyl, n-C14:1) [periplasm] + Phosphate [cytosol] | several | - | BCAAOG_00619 or BCAAOG_01482 | -
Phosphatidylethanolamine transport via ABC system (n-C16:0, periplasm) | ATP [cytosol] + H2O [cytosol] + Phosphatidylethanolamine (dihexadecanoyl, n-C16:0) [cytosol] => ADP [cytosol] + H+ [cytosol] + Phosphatidylethanolamine (dihexadecanoyl, n-C16:0) [periplasm] + Phosphate [cytosol] | several | - | BCAAOG_00619 or BCAAOG_01482 | -
Phosphatidylethanolamine transport via ABC system (n-C16:1, periplasm) | ATP [cytosol] + H2O [cytosol] + Phosphatidylethanolamine (dihexadec-9enoyl, n-C16:1) [cytosol] => ADP [cytosol] + H+ [cytosol] + Phosphatidylethanolamine (dihexadec-9enoyl, n-C16:1) [periplasm] + Phosphate [cytosol] | several | - | BCAAOG_00619 or BCAAOG_01482 | -
Phosphatidylethanolamine transport via ABC system (n-C18:0, periplasm) | ATP [cytosol] + H2O [cytosol] + Phosphatidylethanolamine (dioctadecanoyl, n-C18:0) [cytosol] => ADP [cytosol] + H+ [cytosol] + Phosphatidylethanolamine (dioctadecanoyl, n-C18:0) [periplasm] + Phosphate [cytosol] | several | - | BCAAOG_00619 or BCAAOG_01482 | -
Phosphatidylethanolamine transport via ABC system (n-C18:1, periplasm) | ATP [cytosol] + H2O [cytosol] + Phosphatidylethanolamine (dioctadec-11-enoyl, n-C18:1) [cytosol] => ADP [cytosol] + H+ [cytosol] + Phosphatidylethanolamine (dioctadec-11-enoyl, n-C18:1) [periplasm] + Phosphate [cytosol] | several | - | BCAAOG_00619 or BCAAOG_01482 | -
Phosphatidylglycerol transport via ABC system (n-C12:0, periplasm) | ATP [cytosol] + H2O [cytosol] + Phosphatidylglycerol (didodecanoyl, n-C12:0) [cytosol] => ADP [cytosol] + H+ [cytosol] + Phosphatidylglycerol (didodecanoyl, n-C12:0) [periplasm] + Phosphate [cytosol] | several | - | BCAAOG_00619 or BCAAOG_01482 | -
Phosphatidylglycerol transport via ABC system (n-C14:0, periplasm) | ATP [cytosol] + H2O [cytosol] + Phosphatidylglycerol (ditetradecanoyl, n-C14:0) [cytosol] => ADP [cytosol] + H+ [cytosol] + Phosphatidylglycerol (ditetradecanoyl, n-C14:0) [periplasm] + Phosphate [cytosol] | several | - | BCAAOG_00619 or BCAAOG_01482 | -
Phosphatidylglycerol transport via ABC system (n-C14:1, periplasm) | ATP [cytosol] + H2O [cytosol] + Phosphatidylglycerol (ditetradec-7-enoyl, n-C14:1) [cytosol] => ADP [cytosol] + H+ [cytosol] + Phosphatidylglycerol (ditetradec-7-enoyl, n-C14:1) [periplasm] + Phosphate [cytosol] | several | - | BCAAOG_00619 or BCAAOG_01482 | -
Phosphatidylglycerol transport via ABC system (n-C16:0, periplasm) | ATP [cytosol] + H2O [cytosol] + Phosphatidylglycerol (dihexadecanoyl, n-C16:0) [cytosol] => ADP [cytosol] + H+ [cytosol] + Phosphatidylglycerol (dihexadecanoyl, n-C16:0) [periplasm] + Phosphate [cytosol] | several | - | BCAAOG_00619 or BCAAOG_01482 | -
Phosphatidylglycerol transport via ABC system (n-C16:1, periplasm) | ATP [cytosol] + H2O [cytosol] + Phosphatidylglycerol (dihexadec-9-enoyl, n-C16:1) [cytosol] => ADP [cytosol] + H+ [cytosol] + Phosphatidylglycerol (dihexadec-9-enoyl, n-C16:1) [periplasm] + Phosphate [cytosol] | several | - | BCAAOG_00619 or BCAAOG_01482 | -
Phosphatidylglycerol transport via ABC system (n-C18:0, periplasm) | ATP [cytosol] + H2O [cytosol] + Phosphatidylglycerol (dioctadecanoyl, n-C18:0) [cytosol] => ADP [cytosol] + H+ [cytosol] + Phosphatidylglycerol (dioctadecanoyl, n-C18:0) [periplasm] + Phosphate [cytosol] | several | - | BCAAOG_00619 or BCAAOG_01482 | -
Phosphatidylglycerol transport via ABC system (n-C18:1, periplasm) | ATP [cytosol] + H2O [cytosol] + Phosphatidylglycerol (dioctadec-11-enoyl, n-C18:1) [cytosol] => ADP [cytosol] + H+ [cytosol] + Phosphatidylglycerol (dioctadec-11-enoyl, n-C18:1) [periplasm] + Phosphate [cytosol] | several | - | BCAAOG_00619 or BCAAOG_01482 | -
Phosphatidylglycerophosphate transport via ABC system (n-C12:0, periplasm) | ATP [cytosol] + H2O [cytosol] + Phosphatidylglycerophosphate (didodecanoyl, n-C12:0) [cytosol] => ADP [cytosol] + H+ [cytosol] + Phosphatidylglycerophosphate (didodecanoyl, n-C12:0) [periplasm] + Phosphate [cytosol] | several | - | BCAAOG_00619 or BCAAOG_01482 | -
Phosphatidylglycerophosphate transport via ABC system (n-C14:0, periplasm) | ATP [cytosol] + H2O [cytosol] + Phosphatidylglycerophosphate (ditetradecanoyl, n-C14:0) [cytosol] => ADP [cytosol] + H+ [cytosol] + Phosphatidylglycerophosphate (ditetradecanoyl, n-C14:0) [periplasm] + Phosphate [cytosol] | several | - | BCAAOG_00619 or BCAAOG_01482 | -
Phosphatidylglycerophosphate transport via ABC system (n-C14:1, periplasm) | ATP [cytosol] + H2O [cytosol] + Phosphatidylglycerophosphate (ditetradec-7-enoyl, n-C14:1) [cytosol] => ADP [cytosol] + H+ [cytosol] + Phosphatidylglycerophosphate (ditetradec-7-enoyl, n-C14:1) [periplasm] + Phosphate [cytosol] | several | - | BCAAOG_00619 or BCAAOG_01482 | -
Phosphatidylglycerophosphate transport via ABC system (n-C16:0, periplasm) | ATP [cytosol] + H2O [cytosol] + Phosphatidylglycerophosphate (dihexadecanoyl, n-C16:0) [cytosol] => ADP [cytosol] + H+ [cytosol] + Phosphatidylglycerophosphate (dihexadecanoyl, n-C16:0) [periplasm] + Phosphate [cytosol] | several | - | BCAAOG_00619 or BCAAOG_01482 | -
Phosphatidylglycerophosphate transport via ABC system (n-C16:1, periplasm) | ATP [cytosol] + H2O [cytosol] + Phosphatidylglycerophosphate (dihexadec-9-enoyl, n-C16:1) [cytosol] => ADP [cytosol] + H+ [cytosol] + Phosphatidylglycerophosphate (dihexadec-9-enoyl, n-C16:1) [periplasm] + Phosphate [cytosol] | several | - | BCAAOG_00619 or BCAAOG_01482 | -
Phosphatidylglycerophosphate transport via ABC system (n-C18:0, periplasm) | ATP [cytosol] + H2O [cytosol] + Phosphatidylglycerophosphate (dioctadecanoyl, n-C18:0) [cytosol] => ADP [cytosol] + H+ [cytosol] + Phosphatidylglycerophosphate (dioctadecanoyl, n-C18:0) [periplasm] + Phosphate [cytosol] | several | - | BCAAOG_00619 or BCAAOG_01482 | -
Phosphatidylglycerophosphate transport via ABC system (n-C18:1, periplasm) | ATP [cytosol] + H2O [cytosol] + Phosphatidylglycerophosphate (dioctadec-11-enoyl, n-C18:1) [cytosol] => ADP [cytosol] + H+ [cytosol] + Phosphatidylglycerophosphate (dioctadec-11-enoyl, n-C18:1) [periplasm] + Phosphate [cytosol] | several | - | BCAAOG_00619 or BCAAOG_01482 | -
Pantothenate sodium symporter (periplasm) | Sodium [periplasm] + (R)-Pantothenate [periplasm] => Sodium [cytosol] + (R)-Pantothenate [cytosol] | several | - | BCAAOG_01431 | -
Propanal transport via channel (periplasm) | Propanal [cytosol] <=> Propanal [periplasm] | several | - | - | -
Inorganic diphosphatase (one proton translocation) (periplasm) | H2O [cytosol] + Diphosphate [cytosol] => H+ [periplasm] + 2 Phosphate [cytosol] | several | 3.6.1.1 | BCAAOG_02244 | -
H+/Propionate symporter (periplasm) | H+ [periplasm] + Propionate (n-C3:0) [periplasm] => H+ [cytosol] + Propionate (n-C3:0) [cytosol] | several | - | - | -
Pyrrolo quinoline quinone transport inner membrane | Reduced pyrroloquinoline-quinone [cytosol] <=> Reduced pyrroloquinoline-quinone [periplasm] | several | - | - | -
Pyrrolo quinoline quinone transport inner membrane | Pyrroloquinoline-quinone [cytosol] <=> Pyrroloquinoline-quinone [periplasm] | several | - | - | -
L-Prolinylglycine (Pro-Gly) transport via ABC system (periplasm) | ATP [cytosol] + H2O [cytosol] + L-Prolinylglycine [periplasm] => ADP [cytosol] + H+ [cytosol] + Phosphate [cytosol] + L-Prolinylglycine [cytosol] | several | - | - | -
L-proline reversible transport via proton symport (periplasm) | H+ [periplasm] + L-Proline [periplasm] => H+ [cytosol] + L-Proline [cytosol] | several | - | BCAAOG_01021 | -
Putrescine/ornithine antiporter (periplasm) | Ornithine [cytosol] + Putrescine [periplasm] <=> Ornithine [periplasm] + Putrescine [cytosol] | several | - | - | -
Putrescine transport via ABC system (periplasm) | ATP [cytosol] + H2O [cytosol] + Putrescine [periplasm] => ADP [cytosol] + H+ [cytosol] + Phosphate [cytosol] + Putrescine [cytosol] | several | 3.6.3.31 | BCAAOG_01566 or BCAAOG_01849 | -
Pyruvate transport via sodium symport | Sodium [periplasm] + Pyruvate [periplasm] => Sodium [cytosol] + Pyruvate [cytosol] | several | - | - | -
P methyltoluene passive diffusion | P-methyltoluene [periplasm] => P-methyltoluene [cytosol] | several | - | - | -
Quinateproton symport transport | H+ [periplasm] + Quinate [periplasm] => H+ [cytosol] + Quinate [cytosol] | several | - | BCAAOG_01021 | -
R 3 Hydroxy acid transport diffusion C101   periplasm | 3 Hydroxy 4Z decenic acid [periplasm] <=> 3 Hydroxy 4Z decenic acid [cytosol] | several | - | - | -
R 3 Hydroxy acid transport diffusion C120   periplasm | 3 Hydroxydodecanoic acid [periplasm] <=> 3 Hydroxydodecanoic acid [cytosol] | several | - | - | -
R 3 Hydroxy acid transport diffusion C121d6   periplasm | 3 Hydroxydodecanoic 6 en acid [periplasm] <=> 3 Hydroxydodecanoic 6 en acid [cytosol] | several | - | - | -
R 3 Hydroxy acid transport diffusion C140   periplasm | 3 Hydroxytetradecanoic acid [periplasm] <=> 3 Hydroxytetradecanoic acid [cytosol] | several | - | - | -
R 3 Hydroxy acid transport diffusion C141   periplasm | 3 hydroxy 5Z tetradecenic acid [periplasm] <=> 3 hydroxy 5Z tetradecenic acid [cytosol] | several | - | - | -
R 3 Hydroxy acid transport diffusion C141   periplasm | 3 hydroxy cis myristol 7 en [periplasm] <=> 3 hydroxy cis myristol 7 en [cytosol] | several | - | - | -
R 3 Hydroxy acid transport diffusion C142   periplasm | 3 hydroxy 5Z 8Z tetradecedienic acid [periplasm] <=> 3 hydroxy 5Z 8Z tetradecedienic acid [cytosol] | several | - | - | -
R 3 Hydroxy acid transport diffusion C160   periplasm | 3 Hydroxyhexadecanoic acid [periplasm] <=> 3 Hydroxyhexadecanoic acid [cytosol] | several | - | - | -
R 3 Hydroxy acid transport diffusion C50   periplasm | 3 Hydroxypentanoic acid [periplasm] <=> 3 Hydroxypentanoic acid [cytosol] | several | - | - | -
R 3 Hydroxy acid transport diffusion C60   periplasm | 3 hydroxyhexanoic acid [periplasm] <=> 3 hydroxyhexanoic acid [cytosol] | several | - | - | -
R 3 Hydroxy acid transport diffusion C90   periplasm | 3 hydroxynonanoic acid [periplasm] <=> 3 hydroxynonanoic acid [cytosol] | several | - | - | -
R 3 Hydroxyphenyl acid transport diffusion C100   periplasm | 3 Hydroxy 10 phenyldecanoic acid [periplasm] <=> 3 Hydroxy 10 phenyldecanoic acid [cytosol] | several | - | - | -
R 3 Hydroxyphenyl acid transport diffusion C40   periplasm | 3 Hydroxyphenylbutanoic acid [periplasm] <=> 3 Hydroxyphenylbutanoic acid [cytosol] | several | - | - | -
R 3 Hydroxyphenyl acid transport diffusion C50   periplasm | 3 Hydroxy 5 phenylpentanoic acic [periplasm] <=> 3 Hydroxy 5 phenylpentanoic acic [cytosol] | several | - | - | -
R 3 Hydroxyphenyl acid transport diffusion C70   periplasm | 3 Hydroxy 7 phenylheptanoic acid [periplasm] <=> 3 Hydroxy 7 phenylheptanoic acid [cytosol] | several | - | - | -
R 3 Hydroxyphenyl acid transport diffusion C80   periplasm | 3 Hydroxy 8 phenyloctanoic acid [periplasm] <=> 3 Hydroxy 8 phenyloctanoic acid [cytosol] | several | - | - | -
R 3 Hydroxyphenyl acid transport diffusion C90   periplasm | 3 Hydroxy 9 phenylnonanoic acid [periplasm] <=> 3 Hydroxy 9 phenylnonanoic acid [cytosol] | several | - | - | -
R 3 Hydroxyacetylthio acid transport diffusion C60   periplasm | 3 Hydroxy 6acetylthiohexanoic acid [periplasm] <=> 3 Hydroxy 6acetylthiohexanoic acid [cytosol] | several | - | - | -
D-ribose transport via ABC system (periplasm) | ATP [cytosol] + H2O [cytosol] + D-Ribose [periplasm] => ADP [cytosol] + H+ [cytosol] + Phosphate [cytosol] + D-Ribose [cytosol] | several | 3.6.3.17 | BCAAOG_02242 or BCAAOG_03233 or (BCAAOG_01542 and BCAAOG_03233) | -
Salmochelin S4 transport via ABC system periplasm | ATP [cytosol] + H2O [cytosol] + Salmochelin-S4 [cytosol] => ADP [cytosol] + H+ [cytosol] + Phosphate [cytosol] + Salmochelin-S4 [periplasm] | several | - | - | -
Shikimate transport in via proton symport (periplasm) | H+ [periplasm] + Shikimate [periplasm] => H+ [cytosol] + Shikimate [cytosol] | several | - | BCAAOG_01021 or BCAAOG_03368 | -
Sulfite transport via ABC system (periplasm) | ATP [cytosol] + H2O [cytosol] + Sulfite [periplasm] => ADP [cytosol] + H+ [cytosol] + Phosphate [cytosol] + Sulfite [cytosol] | several | - | BCAAOG_01915 or BCAAOG_02347 | -
Sulfate transport via sodium symport | Sodium [periplasm] + Sulfate [periplasm] => Sodium [cytosol] + Sulfate [cytosol] | several | - | BCAAOG_00568 | -
Spermidine transport out via proton antiport (periplasm) | H+ [periplasm] + Spermidine [cytosol] => H+ [cytosol] + Spermidine [periplasm] | several | - | BCAAOG_00538 | -
Taurine transport via ABC system (periplasm) | ATP [cytosol] + H2O [cytosol] + Taurine [periplasm] => ADP [cytosol] + H+ [cytosol] + Phosphate [cytosol] + Taurine [cytosol] | several | 3.6.3.36 | - | -
Thiocyanate transport via diffusion  periplasm to periplasm | Thiocyanate [periplasm] <=> Thiocyanate [cytosol] | several | - | none (spontaneous) | -
Trinitrotoluene transport via diffusion  periplasm to cytosol  irreversible | 2 4 6 Trinitrotoluene [periplasm] => 2 4 6 Trinitrotoluene [cytosol] | several | - | - | -
Toluene transport in via proton symport | H+ [periplasm] + Toluene [periplasm] => H+ [cytosol] + Toluene [cytosol] | several | - | - | -
Toluene transport via diffusion | Toluene [periplasm] => Toluene [cytosol] | several | - | - | -
Tetracycline transport | H+ [periplasm] + Tetracycline [periplasm] => H+ [cytosol] + Tetracycline [cytosol] | several | - | - | -
Urea transport via facilitate diffusion (periplasm) | Urea [periplasm] <=> Urea [cytosol] | several | - | - | -
Vanillateproton symport transport | H+ [periplasm] + Vanillate [periplasm] => H+ [cytosol] + Vanillate [cytosol] | several | - | BCAAOG_03419 | -
Vanillinproton symport transport | H+ [periplasm] + Vanillin [periplasm] => H+ [cytosol] + Vanillin [cytosol] | several | - | BCAAOG_03419 | -
Xanthine reversible transport (periplasm) | Xanthine [periplasm] <=> Xanthine [cytosol] | several | - | - | -
Zinc transport out via antiport (periplasm) | H+ [periplasm] + Potassium [periplasm] + Zinc [cytosol] => H+ [cytosol] + Potassium [cytosol] + Zinc [periplasm] | several | - | BCAAOG_00859 or BCAAOG_03060 or (BCAAOG_01269 and BCAAOG_01272 and BCAAOG_03060) | -
Autoinducer-2 ABC transporter | ATP [cytosol] + H2O [cytosol] + (2R,4S)-2-methyl-2,3,3,4-tetrahydroxytetrahydrofuran [periplasm] => ADP [cytosol] + H+ [cytosol] + (2R,4S)-2-methyl-2,3,3,4-tetrahydroxytetrahydrofuran [cytosol] + Phosphate [cytosol] | several | - | - | -
Quorum signal AI-2 exporter | (2R,4S)-2-methyl-2,3,3,4-tetrahydroxytetrahydrofuran [cytosol] => (2R,4S)-2-methyl-2,3,3,4-tetrahydroxytetrahydrofuran [periplasm] | several | - | BCAAOG_02592 | -
Arsenate reversible transport via symport (periplasm) | Arsenate [periplasm] + H+ [periplasm] => Arsenate [cytosol] + H+ [cytosol] | several | - | BCAAOG_00151 | -
Arsenate transporter via sodium antiport (periplasm) | Arsenate [cytosol] + Sodium [periplasm] => Arsenate [periplasm] + Sodium [cytosol] | several | - | BCAAOG_00830 | -
Iron (II) transport via ABC system (GTP) (periplasm) | Fe2+ [periplasm] + GTP [cytosol] + H2O [cytosol] => Fe2+ [cytosol] + GDP [cytosol] + H+ [cytosol] + Phosphate [cytosol] | several | - | BCAAOG_00447 or BCAAOG_03468 | -
Iron(II) transport out via antiport (periplasm) | Fe2+ [cytosol] + H+ [periplasm] + Potassium [periplasm] => Fe2+ [periplasm] + H+ [cytosol] + Potassium [cytosol] | several | - | BCAAOG_03060 or (BCAAOG_01269 and BCAAOG_01272 and BCAAOG_03060) | -
Glycine betaine transport via ABC system (periplasm) | ATP [cytosol] + Glycine betaine [periplasm] + H2O [cytosol] => ADP [cytosol] + Glycine betaine [cytosol] + H+ [cytosol] + Phosphate [cytosol] | several | - | BCAAOG_01915 | -
Glycine betaine transport via proton antiport (periplasm) | Glycine betaine [cytosol] + H+ [periplasm] => Glycine betaine [periplasm] + H+ [cytosol] | several | - | - | -
Glycine betaine transport via proton symport (periplasm) | Glycine betaine [periplasm] + H+ [periplasm] => Glycine betaine [cytosol] + H+ [cytosol] | several | - | BCAAOG_01021 | -
Protoheme transport via ABC system  periplasm to cytosol | ATP [cytosol] + H2O [cytosol] + Protoheme [periplasm] => ADP [cytosol] + H+ [cytosol] + Protoheme [cytosol] + Phosphate [cytosol] | several | - | BCAAOG_03115 | -
Protoheme transport via ABC system (periplasm) | ATP [cytosol] + H2O [cytosol] + Protoheme [cytosol] => ADP [cytosol] + H+ [cytosol] + Protoheme [periplasm] + Phosphate [cytosol] | several | 3.6.3.41 | BCAAOG_01910 or BCAAOG_03591 or (BCAAOG_01911 and BCAAOG_03591) or (BCAAOG_03589 and BCAAOG_03591) | -

Subsystem: Transport, Inner Membrane